Lysine metabolism in Ruminococcus sp 5 1 39BFAA
Subsystem of AGORA2 Ruminococcus sp 5 1 39BFAA, a genome-scale metabolic model of Ruminococcus sp 5 1 39BFAA, version 2.01. It holds 9 reactions and 12 genes.

- L-Aspartate 4-semialdehyde + Pyruvate <-> 4-hydroxy-tetrahydrodipicolinate + H2O + H+ in the cytosol. 4-hydroxy-tetrahydrodipicolinate synthase, encoded by 457412.4.2169.peg.
- 4-hydroxy-tetrahydrodipicolinate + H+ + NADH <-> H2O + NAD+ + 2,3,4,5-Tetrahydrodipicolinate in the cytosol. 4-hydroxy-tetrahydrodipicolinate reductase, encoded by 457412.4.2170.peg.
- LL-2,6-Diaminoheptanedioate + 2-Oxoglutarate <-> L-glutamate + H2O + H+ + 2,3,4,5-Tetrahydrodipicolinate in the cytosol. L,L-diaminopimelate aminotransferase (EC 2.6.1.83), encoded by 457412.4.peg.1277.
- H2O + N6-Acetyl-LL-2,6-diaminoheptanedioate <-> LL-2,6-Diaminoheptanedioate + Acetate in the cytosol. N-acetyl-L,L-diaminopimelate deacetylase (EC 3.5.1.47), encoded by 457412.4.2179_17.peg or 457412.4.2307_17.peg or 457412.4.2308_17.peg.
- LL-2,6-Diaminoheptanedioate <-> meso-2,6-Diaminoheptanedioate in the cytosol. diaminopimelate epimerase (EC 5.1.1.7), encoded by 457412.4.1877.peg.
- L-Aspartate 4-semialdehyde + Pyruvate -> 2,3-Dihydrodipicolinate + 2 H2O + H+ in the cytosol. dihydrodipicolinate synthase (EC 4.3.3.7), encoded by 457412.4.peg.2169.
- 2,3-Dihydrodipicolinate + H+ + NADPH -> NADP+ + 2,3,4,5-Tetrahydrodipicolinate in the cytosol. dihydrodipicolinate reductase (NADPH) (EC 1.3.1.26), encoded by 457412.4.peg.2170.
- L-2-Amino-6-oxopimelate -> H2O + H+ + 2,3,4,5-Tetrahydrodipicolinate in the cytosol. L-2-Amino-6-oxopimelate conversion to 2,3,4,5-Tetrahydrodipicolinate (spontaneous), encoded by 457412.4.1277_12.peg.
- H+ + L-lysine -> 1,5-Diaminopentane + CO2 in the cytosol. lysine decarboxylase (EC 4.1.1.18), encoded by 457412.4.peg.3247 and 457412.4.peg.3347.

Genes: 457412.4.peg.1277, 457412.4.2170.peg, 457412.4.2169.peg, 457412.4.2179_17.peg, 457412.4.2307_17.peg, 457412.4.2308_17.peg, 457412.4.1877.peg, 457412.4.peg.2170, 457412.4.peg.2169, 457412.4.1277_12.peg, 457412.4.peg.3247, 457412.4.peg.3347